Biosynthesis of nucleotide sugars - Microcystis sp. MC19
KEGG pathway miq01250
Organism: Microcystis sp. MC19 (Prokaryotes > Bacteria > Cyanobacteriota > Microcystis)
Projected from a reference pathway through KEGG orthologs, so not all of it need apply to this organism.
Only part of this genome's gene assignments is listed here.
Class: Pathway map

## dTDP-L-Rha biosynthesis, Glc-1P => dTDP-L-Rha (module M00793, complete in this genome)
(1) D-Glucose 1-phosphate => dTDP-glucose. dTTP + D-Glucose 1-phosphate <=> Diphosphate + dTDP-glucose (R02328, EC 2.7.7.24). Catalysed by glucose-1-phosphate thymidylyltransferase: B5D77_13510.
(2) dTDP-glucose => dTDP-4-oxo-6-deoxy-D-glucose. dTDP-glucose <=> dTDP-4-oxo-6-deoxy-D-glucose + H2O (R06513, EC 4.2.1.46). Catalysed by dTDP-glucose 4,6-dehydratase: B5D77_08860, B5D77_18735.
(3) dTDP-4-oxo-6-deoxy-D-glucose <=> dTDP-4-dehydro-beta-L-rhamnose (R06514, EC 5.1.3.13). Catalysed by dTDP-4-dehydrorhamnose 3,5-epimerase: B5D77_13520.
(4) dTDP-4-dehydro-beta-L-rhamnose => dTDP-L-rhamnose. dTDP-L-rhamnose + NADP+ <=> dTDP-4-dehydro-beta-L-rhamnose + NADPH + H+ (R02777, EC 1.1.1.133). Catalysed by dTDP-4-dehydrorhamnose reductase: B5D77_13515.

## UDP-Glc biosynthesis, Glc => UDP-Glc (module M00549, complete in this genome)
(1) alpha-D-Glucose => alpha-D-Glucose 6-phosphate. ATP + alpha-D-Glucose <=> ADP + alpha-D-Glucose 6-phosphate (R01786, EC 2.7.1.2). Catalysed by glucokinase: B5D77_16110; glucokinase: B5D77_21105.
(2) alpha-D-Glucose 6-phosphate => D-Glucose 1-phosphate. D-Glucose 1-phosphate <=> alpha-D-Glucose 6-phosphate (R00959, EC 5.4.2.2). Catalysed by phosphoglucomutase: B5D77_06065.
(3) D-Glucose 1-phosphate => UDP-glucose. Reaction R00289.

## UDP-GlcNAc biosynthesis, prokaryotes, Fru-6P => UDP-GlcNAc (module M00909, complete in this genome)
(1) D-Fructose 6-phosphate => D-Glucosamine 6-phosphate. Reaction R00768.
(2) D-Glucosamine 6-phosphate => alpha-D-Glucosamine 1-phosphate. Reaction R02060.
(3) alpha-D-Glucosamine 1-phosphate => N-Acetyl-alpha-D-glucosamine 1-phosphate. Acetyl-CoA + alpha-D-Glucosamine 1-phosphate <=> CoA + N-Acetyl-alpha-D-glucosamine 1-phosphate (R05332, EC 2.3.1.157). Catalysed by bifunctional UDP-N-acetylglucosamine pyrophosphorylase / glucosamine-1-phosphate N-acetyltransferase: B5D77_23585.
(4) N-Acetyl-alpha-D-glucosamine 1-phosphate => UDP-N-acetyl-alpha-D-glucosamine. UTP + N-Acetyl-alpha-D-glucosamine 1-phosphate <=> Diphosphate + UDP-N-acetyl-alpha-D-glucosamine (R00416, EC 2.7.7.23). Catalysed by bifunctional UDP-N-acetylglucosamine pyrophosphorylase / glucosamine-1-phosphate N-acetyltransferase: B5D77_23585.

## GDP-L-Fuc biosynthesis, GDP-Man => GDP-L-Fuc (module M01016, complete in this genome)
(1) GDP-mannose => GDP-4-dehydro-6-deoxy-D-mannose. GDP-mannose <=> GDP-4-dehydro-6-deoxy-D-mannose + H2O (R00888, EC 4.2.1.47). Catalysed by GDPmannose 4,6-dehydratase: B5D77_15240, B5D77_22560.
(2) GDP-4-dehydro-6-deoxy-D-mannose => GDP-L-fucose. GDP-L-fucose + NADP+ <=> GDP-4-dehydro-6-deoxy-D-mannose + NADPH + H+ (R05692, EC 1.1.1.271). Catalysed by GDP-L-fucose synthase: B5D77_15235.

## GDP-Man biosynthesis, Fru-6P => GDP-Man (module M01000, complete in this genome)
(1) D-Fructose 6-phosphate <=> D-Mannose 6-phosphate. D-Mannose 6-phosphate <=> D-Fructose 6-phosphate (R00772, EC 5.3.1.8). Catalysed by mannose-6-phosphate isomerase: B5D77_01765, B5D77_06785.
(2) D-Mannose 6-phosphate => D-Mannose 1-phosphate. Reaction R01818.
(3) D-Mannose 1-phosphate => GDP-mannose. GTP + D-Mannose 1-phosphate <=> Diphosphate + GDP-mannose (R00885, EC 2.7.7.13). Catalysed by mannose-1-phosphate guanylyltransferase: B5D77_13775; mannose-1-phosphate guanylyltransferase: B5D77_15330.

## CDP-Tyv biosynthesis, Glc-1P => CDP-Par => CDP-Tyv (module M01029, partly present)
(1) D-Glucose 1-phosphate => CDP-glucose. CTP + D-Glucose 1-phosphate <=> Diphosphate + CDP-glucose (R00956, EC 2.7.7.33). Catalysed by glucose-1-phosphate cytidylyltransferase: B5D77_08785.
(2) CDP-glucose => CDP-4-dehydro-6-deoxy-D-glucose. CDP-glucose <=> CDP-4-dehydro-6-deoxy-D-glucose + H2O (R02426, EC 4.2.1.45). Catalysed by CDP-glucose 4,6-dehydratase: B5D77_08800.
(3) CDP-4-dehydro-6-deoxy-D-glucose => CDP-4-dehydro-3,6-dideoxy-D-glucose. CDP-4-dehydro-3,6-dideoxy-D-glucose + NAD+ + H2O <=> CDP-4-dehydro-6-deoxy-D-glucose + NADH + H+ (R03391, EC 1.17.1.1). Catalysed by CDP-4-dehydro-6-deoxyglucose reductase, E1: B5D77_08805. Alternatively: CDP-4-dehydro-3,6-dideoxy-D-glucose + NADP+ + H2O <=> CDP-4-dehydro-6-deoxy-D-glucose + NADPH + H+ (R03392, EC 1.17.1.1). Catalysed by CDP-4-dehydro-6-deoxyglucose reductase, E1: B5D77_08805.
(4) CDP-4-dehydro-3,6-dideoxy-D-glucose => CDP-3,6-dideoxy-D-glucose. Reaction R04265.
(5) CDP-3,6-dideoxy-D-glucose <=> CDP-3,6-dideoxy-D-mannose (R04266, EC 5.1.3.10). Catalysed by CDP-paratose 2-epimerase: B5D77_24475, B5D77_24485.

## GDP-DDmanHep biosynthesis, sedoheptulose-7P => GDP-DDmanHep (module M01028, partly present)
(1) Sedoheptulose 7-phosphate <=> D-glycero-alpha-D-manno-Heptose 7-phosphate (R09769, EC 5.3.1.28). Catalysed by D-sedoheptulose 7-phosphate isomerase: B5D77_10630.
(2) D-glycero-alpha-D-manno-Heptose 7-phosphate => D-glycero-alpha-D-manno-Heptose 1,7-bisphosphate. Reaction R09770.
(3) D-glycero-alpha-D-manno-Heptose 1,7-bisphosphate => D-glycero-alpha-D-manno-Heptose 1-phosphate. D-glycero-alpha-D-manno-Heptose 1,7-bisphosphate + H2O <=> D-glycero-alpha-D-manno-Heptose 1-phosphate + Orthophosphate (R09771, EC 3.1.3.83). Catalysed by D-glycero-D-manno-heptose 1,7-bisphosphate phosphatase: B5D77_10640.
(4) D-glycero-alpha-D-manno-Heptose 1-phosphate => GDP-D-glycero-alpha-D-manno-heptose. Reaction R09772.

## UDP-Xyl/L-Ara biosynthesis, UDP-Glc => UDP-Xyl => UDP-L-Ala (module M00997, partly present)
(1) UDP-glucose => UDP-glucuronate. UDP-glucose + H2O + 2 NAD+ <=> UDP-glucuronate + 2 NADH + 2 H+ (R00286, EC 1.1.1.22). Catalysed by UDPglucose 6-dehydrogenase: B5D77_15395.
(2) UDP-glucuronate => UDP-D-xylose. UDP-glucuronate <=> UDP-D-xylose + CO2 (R01384, EC 4.1.1.35). Catalysed by UDP-glucuronate decarboxylase: B5D77_15390.
(3) UDP-D-xylose <=> UDP-L-arabinose. Reaction R01473.

## Further reactions
  Sedoheptulose 7-phosphate <=> D-glycero-beta-D-manno-Heptose 7-phosphate (R05645, EC 5.3.1.28). Catalysed by D-sedoheptulose 7-phosphate isomerase: B5D77_10630.
  D-glycero-beta-D-manno-Heptose 1,7-bisphosphate => D-glycero-beta-D-manno-Heptose 1-phosphate. D-glycero-beta-D-manno-Heptose 1,7-bisphosphate + H2O <=> D-glycero-beta-D-manno-Heptose 1-phosphate + Orthophosphate (R05647, EC 3.1.3.82). Catalysed by D-glycero-D-manno-heptose 1,7-bisphosphate phosphatase: B5D77_10640.
  UDP-N-acetyl-alpha-D-glucosamine <=> UDP-N-acetyl-D-mannosamine (R00420, EC 5.1.3.14). Catalysed by UDP-N-acetylglucosamine 2-epimerase (non-hydrolysing): B5D77_20250.
  UDP-glucose <=> UDP-alpha-D-galactose (R00291, EC 5.1.3.2). Catalysed by UDP-glucose 4-epimerase: B5D77_12290.
  D-Glucose 1-phosphate => ADP-glucose. ATP + D-Glucose 1-phosphate <=> Diphosphate + ADP-glucose (R00948, EC 2.7.7.27). Catalysed by glucose-1-phosphate adenylyltransferase: B5D77_00765.
  alpha-D-Glucose 6-phosphate <=> D-Fructose 6-phosphate (R13199, EC 5.3.1.9). Catalysed by glucose-6-phosphate isomerase: pgi (B5D77_10775).

## Modules complete in this genome
  UDP-Glc biosynthesis, Glc => UDP-Glc (M00549)
  dTDP-L-Rha biosynthesis, Glc-1P => dTDP-L-Rha (M00793)
  UDP-GlcNAc biosynthesis, prokaryotes, Fru-6P => UDP-GlcNAc (M00909)
  UDP-MurNAc biosynthesis, Fru-6P => UDP-MurNAc (M00995)
  GDP-L-Fuc biosynthesis, GDP-Man => GDP-L-Fuc (M01016)
  GDP-Man biosynthesis, Fru-6P => GDP-Man (M01000)
